Pathway: Biosynthesis of nucleotide sugars - Clostridium asparagiforme
KEGG pathway casp01250
Organism: Clostridium asparagiforme (Prokaryotes > Bacteria > Clostridia > Enterocloster)
The steps and any description are KEGG's general ones. This genome's genes are matched to them by orthology.
Class: Pathway map

## UDP-MurNAc biosynthesis, Fru-6P => UDP-MurNAc (module M00995, complete in this genome)
1. D-Fructose 6-phosphate => D-Glucosamine 6-phosphate. L-Glutamine + D-Fructose 6-phosphate <=> L-Glutamate + D-Glucosamine 6-phosphate (R00768, EC 2.6.1.16). Catalysed by glutamine---fructose-6-phosphate transaminase (isomerizing): glmS (NQ535_15890).
2. D-Glucosamine 6-phosphate => alpha-D-Glucosamine 1-phosphate. alpha-D-Glucosamine 1-phosphate <=> D-Glucosamine 6-phosphate (R02060, EC 5.4.2.10). Catalysed by phosphoglucosamine mutase: glmM (NQ535_03215).
3. alpha-D-Glucosamine 1-phosphate => N-Acetyl-alpha-D-glucosamine 1-phosphate. Acetyl-CoA + alpha-D-Glucosamine 1-phosphate <=> CoA + N-Acetyl-alpha-D-glucosamine 1-phosphate (R05332, EC 2.3.1.157). Catalysed by bifunctional UDP-N-acetylglucosamine pyrophosphorylase / glucosamine-1-phosphate N-acetyltransferase: NQ535_15370.
4. N-Acetyl-alpha-D-glucosamine 1-phosphate => UDP-N-acetyl-alpha-D-glucosamine. UTP + N-Acetyl-alpha-D-glucosamine 1-phosphate <=> Diphosphate + UDP-N-acetyl-alpha-D-glucosamine (R00416, EC 2.7.7.23). Catalysed by bifunctional UDP-N-acetylglucosamine pyrophosphorylase / glucosamine-1-phosphate N-acetyltransferase: NQ535_15370.
5. UDP-N-acetyl-alpha-D-glucosamine => UDP-N-acetyl-3-(1-carboxyvinyl)-D-glucosamine. Phosphoenolpyruvate + UDP-N-acetyl-alpha-D-glucosamine <=> UDP-N-acetyl-3-(1-carboxyvinyl)-D-glucosamine + Orthophosphate (R00660, EC 2.5.1.7). Catalysed by UDP-N-acetylglucosamine 1-carboxyvinyltransferase: NQ535_00005, murA (NQ535_11740).
6. UDP-N-acetyl-3-(1-carboxyvinyl)-D-glucosamine => UDP-N-acetylmuramate. UDP-N-acetylmuramate + NAD+ <=> UDP-N-acetyl-3-(1-carboxyvinyl)-D-glucosamine + NADH + H+ (R03191, EC 1.3.1.98). Catalysed by UDP-N-acetylmuramate dehydrogenase: murB (NQ535_12125). Alternatively: UDP-N-acetylmuramate + NADP+ <=> UDP-N-acetyl-3-(1-carboxyvinyl)-D-glucosamine + NADPH + H+ (R03192, EC 1.3.1.98). Catalysed by UDP-N-acetylmuramate dehydrogenase: murB.

## dTDP-L-Rha biosynthesis, Glc-1P => dTDP-L-Rha (module M00793, complete in this genome)
1. D-Glucose 1-phosphate => dTDP-glucose. dTTP + D-Glucose 1-phosphate <=> Diphosphate + dTDP-glucose (R02328, EC 2.7.7.24). Catalysed by glucose-1-phosphate thymidylyltransferase: rfbA (NQ535_03200).
2. dTDP-glucose => dTDP-4-oxo-6-deoxy-D-glucose. dTDP-glucose <=> dTDP-4-oxo-6-deoxy-D-glucose + H2O (R06513, EC 4.2.1.46). Catalysed by dTDP-glucose 4,6-dehydratase: rfbB (NQ535_03205).
3. dTDP-4-oxo-6-deoxy-D-glucose <=> dTDP-4-dehydro-beta-L-rhamnose (R06514, EC 5.1.3.13). Catalysed by dTDP-4-dehydrorhamnose 3,5-epimerase: rfbC (NQ535_03495).
4. dTDP-4-dehydro-beta-L-rhamnose => dTDP-L-rhamnose. dTDP-L-rhamnose + NADP+ <=> dTDP-4-dehydro-beta-L-rhamnose + NADPH + H+ (R02777, EC 1.1.1.133). Catalysed by dTDP-4-dehydrorhamnose reductase: rfbD (NQ535_03210).

## UDP-Gal biosynthesis, Gal => UDP-Gal (module M00554, complete in this genome)
1. alpha-D-Galactose => alpha-D-Galactose 1-phosphate. ATP + alpha-D-Galactose <=> ADP + alpha-D-Galactose 1-phosphate (R01092, EC 2.7.1.6). Catalysed by galactokinase: NQ535_19745.
2. alpha-D-Galactose 1-phosphate => UDP-alpha-D-galactose. UDP-glucose + alpha-D-Galactose 1-phosphate <=> D-Glucose 1-phosphate + UDP-alpha-D-galactose (R00955, EC 2.7.7.12). Catalysed by UDPglucose--hexose-1-phosphate uridylyltransferase: galT (NQ535_20145).

## GDP-L-Fuc biosynthesis, GDP-Man => GDP-L-Fuc (module M01016, complete in this genome)
1. GDP-mannose => GDP-4-dehydro-6-deoxy-D-mannose. GDP-mannose <=> GDP-4-dehydro-6-deoxy-D-mannose + H2O (R00888, EC 4.2.1.47). Catalysed by GDPmannose 4,6-dehydratase: gmd (NQ535_24825).
2. GDP-4-dehydro-6-deoxy-D-mannose => GDP-L-fucose. GDP-L-fucose + NADP+ <=> GDP-4-dehydro-6-deoxy-D-mannose + NADPH + H+ (R05692, EC 1.1.1.271). Catalysed by GDP-L-fucose synthase: NQ535_24815.

## UDP-Galf biosynthesis, UDP-Glc => UDP-Galf (module M01004, complete in this genome)
1. UDP-glucose <=> UDP-alpha-D-galactose (R00291, EC 5.1.3.2). Catalysed by UDP-glucose 4-epimerase: galE (NQ535_16510).
2. UDP-alpha-D-galactose <=> UDP-alpha-D-galactofuranose (R00505, EC 5.4.99.9). Catalysed by UDP-galactopyranose mutase: glf (NQ535_03405).

## CDP-Abe biosynthesis, Glc-1P => CDP-Abe (module M01030, partly present)
1. D-Glucose 1-phosphate => CDP-glucose. CTP + D-Glucose 1-phosphate <=> Diphosphate + CDP-glucose (R00956, EC 2.7.7.33). Catalysed by glucose-1-phosphate cytidylyltransferase: rfbF (NQ535_04270).
2. CDP-glucose => CDP-4-dehydro-6-deoxy-D-glucose. CDP-glucose <=> CDP-4-dehydro-6-deoxy-D-glucose + H2O (R02426, EC 4.2.1.45). Catalysed by CDP-glucose 4,6-dehydratase: rfbG (NQ535_04275).
3. CDP-4-dehydro-6-deoxy-D-glucose => CDP-4-dehydro-3,6-dideoxy-D-glucose. CDP-4-dehydro-3,6-dideoxy-D-glucose + NAD+ + H2O <=> CDP-4-dehydro-6-deoxy-D-glucose + NADH + H+ (R03391, EC 1.17.1.1). Catalysed by CDP-4-dehydro-6-deoxyglucose reductase, E1: rfbH (NQ535_04280). Alternatively: CDP-4-dehydro-3,6-dideoxy-D-glucose + NADP+ + H2O <=> CDP-4-dehydro-6-deoxy-D-glucose + NADPH + H+ (R03392, EC 1.17.1.1). Catalysed by CDP-4-dehydro-6-deoxyglucose reductase, E1: rfbH.
4. CDP-4-dehydro-3,6-dideoxy-D-glucose => CDP-abequose. Reaction R08711. No gene is listed for this step.

## GDP-DDmanHep biosynthesis, sedoheptulose-7P => GDP-DDmanHep (module M01028, partly present)
1. Sedoheptulose 7-phosphate => D-glycero-alpha-D-manno-Heptose 7-phosphate. Reaction R09769. No gene is listed for this step.
2. D-glycero-alpha-D-manno-Heptose 7-phosphate => D-glycero-alpha-D-manno-Heptose 1,7-bisphosphate. D-glycero-alpha-D-manno-Heptose 7-phosphate + ATP <=> D-glycero-alpha-D-manno-Heptose 1,7-bisphosphate + ADP (R09770, EC 2.7.1.168). Catalysed by D-glycero-alpha-D-manno-heptose-7-phosphate kinase: NQ535_04235.
3. D-glycero-alpha-D-manno-Heptose 1,7-bisphosphate => D-glycero-alpha-D-manno-Heptose 1-phosphate. D-glycero-alpha-D-manno-Heptose 1,7-bisphosphate + H2O <=> D-glycero-alpha-D-manno-Heptose 1-phosphate + Orthophosphate (R09771, EC 3.1.3.83). Catalysed by D-glycero-D-manno-heptose 1,7-bisphosphate phosphatase: NQ535_04240.
4. D-glycero-alpha-D-manno-Heptose 1-phosphate => GDP-D-glycero-alpha-D-manno-heptose. D-glycero-alpha-D-manno-Heptose 1-phosphate + GTP <=> GDP-D-glycero-alpha-D-manno-heptose + Diphosphate (R09772, EC 2.7.7.71). Catalysed by D-glycero-alpha-D-manno-heptose 1-phosphate guanylyltransferase: NQ535_04230.

## UDP-Glc biosynthesis, Glc => UDP-Glc (module M00549, partly present)
1. alpha-D-Glucose => alpha-D-Glucose 6-phosphate. ATP + alpha-D-Glucose <=> ADP + alpha-D-Glucose 6-phosphate (R01786, EC 2.7.1.2). Catalysed by glucokinase: NQ535_02305, NQ535_19930.
2. alpha-D-Glucose 6-phosphate => D-Glucose 1-phosphate. D-Glucose 1-phosphate <=> alpha-D-Glucose 6-phosphate (R00959, EC 5.4.2.2). Catalysed by phosphoglucomutase: NQ535_24730, NQ535_25085.
3. D-Glucose 1-phosphate => UDP-glucose. Reaction R00289. No gene is listed for this step.

## UDP-GalNAcA biosynthesis, UDP-GlcNAc => UDP-GalNAcA (module M01036, partly present)
1. UDP-N-acetyl-alpha-D-glucosamine => UDP-N-acetyl-2-amino-2-deoxy-D-glucuronate. UDP-N-acetyl-alpha-D-glucosamine + 2 NAD+ + H2O <=> UDP-N-acetyl-2-amino-2-deoxy-D-glucuronate + 2 NADH + 2 H+ (R00421, EC 1.1.1.136). Catalysed by UDP-N-acetyl-D-glucosamine/UDP-N-acetyl-D-galactosamine dehydrogenase: NQ535_19030.
2. UDP-N-acetyl-2-amino-2-deoxy-D-glucuronate <=> UDP-N-acetyl-D-galactosaminuronic acid. Reaction R08706. No gene is listed for this step.
3. From the substrate of step 1: UDP-N-acetyl-alpha-D-glucosamine <=> UDP-N-acetyl-D-galactosamine. Reaction R00418. No gene is listed for this step.
4. UDP-N-acetyl-D-galactosamine => UDP-N-acetyl-D-galactosaminuronic acid. UDP-N-acetyl-D-galactosamine + 2 NAD+ + H2O <=> UDP-N-acetyl-D-galactosaminuronic acid + 2 NADH + 2 H+ (R06894, EC 1.1.1.-). Catalysed by UDP-N-acetyl-D-glucosamine/UDP-N-acetyl-D-galactosamine dehydrogenase: NQ535_19030.

## Further reactions
  D-glycero-beta-D-manno-Heptose 1,7-bisphosphate => D-glycero-beta-D-manno-Heptose 1-phosphate. D-glycero-beta-D-manno-Heptose 1,7-bisphosphate + H2O <=> D-glycero-beta-D-manno-Heptose 1-phosphate + Orthophosphate (R05647, EC 3.1.3.82). Catalysed by D-glycero-D-manno-heptose 1,7-bisphosphate phosphatase: NQ535_04240.
  UDP-N-acetyl-2-amino-2-deoxy-D-glucuronate => UDP-2-acetamido-2-deoxy-alpha-D-ribo-hex-3-uluronate. UDP-N-acetyl-2-amino-2-deoxy-D-glucuronate + NAD+ <=> UDP-2-acetamido-2-deoxy-alpha-D-ribo-hex-3-uluronate + NADH + H+ (R10140, EC 1.1.1.335). Catalysed by UDP-N-acetyl-2-amino-2-deoxyglucuronate dehydrogenase: NQ535_09290.
  D-Fructose 6-phosphate <=> D-Mannose 6-phosphate. D-Mannose 6-phosphate <=> D-Fructose 6-phosphate (R00772, EC 5.3.1.8). Catalysed by mannose-6-phosphate isomerase: NQ535_09580.
  GDP-4-dehydro-6-deoxy-D-mannose => GDP-4-dehydro-3,6-dideoxy-alpha-D-mannose. GDP-4-dehydro-6-deoxy-D-mannose + L-Glutamate <=> GDP-4-dehydro-3,6-dideoxy-alpha-D-mannose + 2-Oxoglutarate + Ammonia (R11409, EC 4.2.1.168). Catalysed by GDP-4-dehydro-6-deoxy-alpha-D-mannose 3-dehydratase: NQ535_24820.
  D-Glucose 1-phosphate => ADP-glucose. ATP + D-Glucose 1-phosphate <=> Diphosphate + ADP-glucose (R00948, EC 2.7.7.27). Catalysed by glucose-1-phosphate adenylyltransferase: NQ535_01290, glgD (NQ535_01295).
  alpha-D-Glucose 6-phosphate <=> D-Fructose 6-phosphate (R13199, EC 5.3.1.9). Catalysed by glucose-6-phosphate isomerase: NQ535_01250.
  UDP-L-arabinose <=> UDP-L-arabinofuranose (R09009, EC 5.4.99.9). Catalysed by UDP-galactopyranose mutase: glf.
  D-Fructose => D-Fructose 6-phosphate. ATP + D-Fructose <=> ADP + D-Fructose 6-phosphate (R00760, EC 2.7.1.4). Catalysed by fructokinase: NQ535_14870.

## Modules complete in this genome
  UDP-Gal biosynthesis, Gal => UDP-Gal (M00554)
  dTDP-L-Rha biosynthesis, Glc-1P => dTDP-L-Rha (M00793)
  UDP-GlcNAc biosynthesis, prokaryotes, Fru-6P => UDP-GlcNAc (M00909)
  UDP-MurNAc biosynthesis, Fru-6P => UDP-MurNAc (M00995)
  GDP-L-Fuc biosynthesis, GDP-Man => GDP-L-Fuc (M01016)
  UDP-Galf biosynthesis, UDP-Glc => UDP-Galf (M01004)
